Pathway: ABC transporters - Psychromonas sp. GE-S-Ul-11
KEGG pathway psys02010
Organism: Psychromonas sp. GE-S-Ul-11 (Prokaryotes > Bacteria > other Gammaproteobacteria > Psychromonas)
Genes are placed on KEGG's reference pathway by orthology. The organism may not use every step.
Only part of this genome's gene assignments is listed here.
Class: Environmental Information Processing > Membrane transport

[Interactions and regulation (reference wiring, genes placed by orthology)]
D-Methionine is linked to metN (relation type not given).
Oligopeptide is linked to oppB (relation type not given).

[Genes]
metN (ACJ3XG_11615): D-methionine transport system ATP-binding protein [K02071]
oppB (ACJ3XG_00335): oligopeptide ABC transporter permease OppB [K15581]
